The Consensus Genome-Scale Metabolic Model of Yeast (hongzhonglu/digital_cell_course): Arginine biosynthesis
Organism: Saccharomyces cerevisiae S288C
8 reactions and 7 genes.

reaction | equation | compartment | EC | gene rule | PMID
r_0761: N-acteylglutamate synthase | acetyl-CoA + L-glutamate <=> coenzyme A + H+ + N-acetyl-L-glutamate | mitochondrion | 2.3.1.1, 2.3.1.35 | ARG2 or ARG7 | -
r_0115: acetylglutamate kinase | ATP + N-acetyl-L-glutamate => ADP + N-acetyl-L-gamma-glutamyl phosphate | mitochondrion | 1.2.1.38, 2.7.2.8 | ARG56 | -
r_0759: N-acetyl-g-glutamyl-phosphate reductase | H+ + N-acetyl-L-gamma-glutamyl phosphate + NADPH => 2-acetamido-5-oxopentanoate + NADP(+) + phosphate | mitochondrion | 1.2.1.38, 2.7.2.8 | ARG56 | -
r_0118: acteylornithine transaminase | 2-acetamido-5-oxopentanoate + L-glutamate => 2-oxoglutarate + N(2)-acetyl-L-ornithine | mitochondrion | 2.6.1.11 | ARG8 | -
r_0818: ornithine transacetylase | L-glutamate + N(2)-acetyl-L-ornithine => N-acetyl-L-glutamate + ornithine | mitochondrion | 2.3.1.1, 2.3.1.35 | ARG7 | -
r_0816: ornithine carbamoyltransferase | carbamoyl phosphate + ornithine => H+ + L-citrulline + phosphate | cytoplasm | 2.1.3.3 | ARG3 | -
r_0208: argininosuccinate synthase | ATP + L-aspartate + L-citrulline <=> (N(omega)-L-arginino)succinic acid + AMP + diphosphate + H+ | cytoplasm | 6.3.4.5 | ARG1 | 35347
r_0207: argininosuccinate lyase | (N(omega)-L-arginino)succinic acid <=> fumarate + L-arginine | cytoplasm | 4.3.2.1 | ARG4 | -

Genes: ARG56, ARG8, ARG4, ARG1, ARG2, ARG7, ARG3